One subsystem of AGORA2 Klebsiella pneumoniae DMC0526, a genome-scale metabolic model of Klebsiella pneumoniae DMC0526, version 2.01: 13 reactions and 28 genes.
Reactions are grouped by the subsystem they have in other AGORA2 strains.

reaction | equation | compartment | EC | gene rule | PMID
Alanyl Aminopeptidase (Cys-Gly) | L-cysteinylglycine + H2O -> L-cysteine + Glycine | cytoplasm | 3.4.11.1, 3.4.11.2, 3.4.11.23, 3.4.13.-, 3.4.13.18 | HK54_RS18075 or HK54_RS22970 or WP_002904806.1 or HK54_RS13440 or HK54_RS19205 or HK54_RS19830 or HK54_RS20525 or HK54_RS22105 or WP_002913953.1 or HK54_RS20525 | -
Gamma-Glutamylcysteine Synthetase | ATP + L-cysteine + L-glutamate -> ADP + gamma-L-Glutamyl-L-cysteine + H+ + phosphate | cytoplasm | 6.3.2.2 | HK54_RS12345 or WP_002914353.1 | -
Glutathione Synthetase | ATP + gamma-L-Glutamyl-L-cysteine + Glycine -> ADP + Reduced glutathione + H+ + phosphate | cytoplasm | 6.3.2.3 | HK54_RS23180 | -
Glutathione: 15-HPETE oxidoreductase | 15(S)-HPETE(1-) + 2 Reduced glutathione <-> Oxidized glutathione + H2O + (15S)-15-Hydroxy-5,8,11-cis-13-trans-eicosatetraenoate | cytoplasm | - | WP_002901230.1 or WP_002909084.1 or HK54_RS11825 | -
glutathione disulfide reductase | 2 Reduced glutathione + NADP+ <-> Oxidized glutathione + H+ + NADPH | cytoplasm | 1.8.1.7 | HK54_RS08595 | -
Glutathione Peroxidase | 2 Reduced glutathione + Hydrogen peroxide -> Oxidized glutathione + 2 H2O | cytoplasm | 1.11.1.9 | HK54_RS11825 or WP_002909084.1 or WP_002901230.1 or HK54_RS11825 or WP_002901230.1 or WP_002909084.1 | -
Glutathione:poly(4-glutamyl-cysteinyl)glycine 4-glutamylcysteinyltransferase | (gamma-Glutamylcysteine)n-glycine + Reduced glutathione <-> [Glu(-Cys)]n+1-Gly + Glycine | cytoplasm | - | WP_004151413.1 or WP_004151873.1 | -
(5-L-Glutamyl)-L-Amino-Acid 5-Glutamyltransferase (Cyclizing) | gamma-L-Glutamyl-L-cysteine -> 5-oxoprolinate + L-cysteine | cytoplasm | 2.3.2.4 | WP_002910650.1 or WP_002886724.1 | -
5-Oxoproline Amidohydrolase (ATP-Hydrolysing) (Ir) | 5-oxoprolinate + ATP + 2 H2O -> ADP + L-glutamate + H+ + phosphate | cytoplasm | 3.5.2.9 | HK54_RS23220 or WP_004151024.1 or WP_002916572.1 | -
(5-Glutamyl)-peptide:amino-acid 5-glutamyltransferase | L-3-Cyanoalanine + L-glutamate + H+ <-> gamma-Glutamyl-beta-cyanoalanine + H2O | cytoplasm | 2.3.2.2 | HK54_RS26260 or HK54_RS08310 | -
(5-Glutamyl)-peptide:amino-acid 5-glutamyltransferase | L-3-Cyanoalanine + L-glutamate + 2 H+ -> gamma-Glutamyl-3-aminopropiononitrile + CO2 + H2O | cytoplasm | 2.3.2.2 | HK54_RS08310 or HK54_RS26260 | -
Gamma-glutamyltransferase | L-cysteinylglycine + L-glutamate -> Reduced glutathione + H2O | cytoplasm | 2.3.2.2 | HK54_RS08310 or HK54_RS26260 | -
trypanothione:hydroperoxide oxidoreductase | N1,N8-Bis(glutathionyl)spermidine + Hydroperoxide <-> H2O + ROH + Trypanothione disulfide | cytoplasm | - | WP_002913805.1 or WP_002890386.1 or WP_002906030.1 | -

Subsystem: Glutathione metabolism